Pentose and glucuronate interconversions in Staphylococcus condimenti
Subsystem of 70255.0 (lanl/friendlyNets), a genome-scale metabolic model of Staphylococcus condimenti. It holds 5 reactions and 6 genes.
The model file names no subsystems; reactions are grouped by the subsystem or pathway that their identifiers have in BiGG, VMH, KEGG or MetaCyc, so a group may be only a fragment of its pathway.

reaction | equation | compartment | EC | gene rule | PMID
ATP:D-xylulose 5-phosphotransferase | D-Lyxulose + ATP -> D-Xylulose5-phosphate + ADP + H+ | cytosol | 2.7.1.17 | xylB [WP_047132498.1] | -
ATP:D-ribulose 5-phosphotransferase | D-Ribulose + ATP -> ADP + H+ + D-Ribulose5-phosphate | cytosol | 2.7.1.16, 2.7.1.47 | EL167_RS01925 [WP_047132536.1] | -
UTP:alpha-D-glucose-1-phosphate uridylyltransferase | Glucose-1-phosphate + UTP -> PPi + UDP-glucose | cytosol | 2.7.7.9 | galU [WP_047132551.1] or galU [WP_047132490.1] | -
ATP:L-ribulose 5-phosphotransferase | L-Ribulose + ATP -> L-ribulose-5-phosphate + ADP + H+ | cytosol | 2.7.1.16 | EL167_RS01925 [WP_047132536.1] | -
L-Arabitol:NADP+ 1-oxidoreductase | L-Lyxitol + NADP <-> L-Arabinose + NADPH + H+ | cytosol | 1.1.1.21 | EL167_RS05495 [WP_047131949.1] or WP_152650908.1 or EL167_RS11060 [WP_047132773.1] | -